flavin biosynthesis II (archaea) in an organism or community that the file does not name
Subsystem of filtered-Reactions.tbl (DriesClose/Validation-PaRMMoSaHN), a genome-scale metabolic model of an organism or community that the file does not name. It holds 8 reactions and 5 genes.

1. ATP:FMN adenylyltransferase, EC 2.7.7.2
   ATP + FMN <=> PPi + FAD  (cytosol)
   Genes: EABAIN_06015
   KEGG R00161; MetaNetX MNXR95501

2. 2,5-Diamino-6-hydroxy-4-(5-phosphoribosylamino)-pyrimidine 2-aminohydrolase, EC 3.5.4.26
   H2O + H+ + 2,5-Diamino-6-(5'-phosphoribosylamino)-4-pyrimidineone => NH3 + 5-Amino-6--5-phosphoribosylaminouracil  (cytosol)
   Genes: EABAIN_05600
   KEGG R03459; MetaNetX MNXR97435

3. D-ribulose 5-phosphate formate-lyase (L-3,4-dihydroxybutan-2-one 4-phosphate-forming), EC 4.1.99.12
   D-Ribulose5-phosphate => H+ + Formate + 3-4-dihydroxy-2-butanone4-phosphate  (cytosol)
   Genes: EABAIN_05610
   KEGG R07281; MetaNetX MNXR97178

4. 5-amino-6-(D-ribitylamino)uracil butanedionetransferase, EC 2.5.1.78
   4--1-D-Ribitylamino-5-aminouracil + 3-4-dihydroxy-2-butanone4-phosphate <=> 2 H2O + Phosphate + H+ + 6-7-Dimethyl-8--1-D-ribityllumazine  (cytosol)
   Genes: EABAIN_05615
   KEGG R04457; MetaNetX MNXR97501

5. 6,7-Dimethyl-8-(1-D-ribityl)lumazine:6,7-dimethyl-8-(1-D-ribityl)lumazine 2,3-butanediyltransferase, EC 2.5.1.9
   H+ + 2 6-7-Dimethyl-8--1-D-ribityllumazine => Riboflavin + 4--1-D-Ribitylamino-5-aminouracil  (cytosol)
   Genes: EABAIN_05605
   KEGG R00066; MetaNetX MNXR103430

6. 2,5-diamino-6-(5-phospho-D-ribitylamino)pyrimidin-4(3H)-one:NAD+ 1'-oxidoreductase, EC 1.1.1.302
   H+ + NADH + 2,5-Diamino-6-(5'-phosphoribosylamino)-4-pyrimidineone <=> NAD + 2,5-diamino-6-ribitylamino-4(3H)-pyrimidinone 5'-phosphate  (cytosol)
   KEGG R09375; MetaNetX MNXR112803

7. 2,5-diamino-6-(5-phospho-D-ribitylamino)pyrimidin-4(3H)-one:NADP+ 1'-oxidoreductase, EC 1.1.1.302
   H+ + NADPH + 2,5-Diamino-6-(5'-phosphoribosylamino)-4-pyrimidineone <=> NADP + 2,5-diamino-6-ribitylamino-4(3H)-pyrimidinone 5'-phosphate  (cytosol)
   KEGG R09376; MetaNetX MNXR112804

8. 2,5-diamino-6-ribitylamino-4(3H)-pyrimidinone 5'-phosphate deaminase, EC 3.5.4.26
   H2O + H+ + 2,5-diamino-6-ribitylamino-4(3H)-pyrimidinone 5'-phosphate => NH3 + 5-Amino-6--5-phosphoribitylaminouracil  (cytosol)
   Genes: EABAIN_05600
   KEGG R09377; MetaNetX MNXR112805

Genes: EABAIN_05605, EABAIN_06015, EABAIN_05600, EABAIN_05615, EABAIN_05610